Organism: Homo sapiens
Category: Metabolic

Summary
A triglyceride (TG, triacylglycerol, TAG, or triacylglyceride) is an ester derived from glycerol and three fatty acids. Triglycerides are the main constituents of body fat in humans and other animals, as well as vegetable fat. They are also present in the blood to enable the bidirectional transference of adipose fat and blood glucose from the liver, and are a major component of human skin oils. (Wikipedia) De novo biosynthesis of triglycerides is also known as the phosphatidic acid pathway, and it is mainly associated with the liver and adipose tissue. All membrane-localized enzymes are coloured dark green in the image. First, dihydroxyacetone phosphate (or glycerone phosphate) from glycolysis is used by the cytosolic enzyme glycerol-3-phosphate dehydrogenase [NAD(+)] to synthesize sn-glycerol 3-phosphate. Second, the mitochondrial outer membrane enzyme glycerol-3-phosphate acyltransferase esterifies an acyl-group to the sn-1 position of sn-glycerol 3-phosphate to form 1-acyl-sn-glycerol 3-phosphate (lysophosphatidic acid or LPA). The next three steps are localized to the endoplasmic reticulum membrane. The enzyme 1-acyl-sn-glycerol-3-phosphate acyltransferase converts LPA into phosphatidic acid (1,2-diacyl-sn-glycerol 3-phosphate) by esterifying an acyl-group to the sn-2 position of the glycerol backbone. Next, magnesium-dependent phosphatidate phosphatase catalyzes the conversion of phosphatidic acid into diacylglycerol. Last, the enzyme diacylglycerol O-acyltransferase synthesizes triacylglycerol from diacylglycerol and a fatty acyl-CoA.

Steps
1. NADH + Dihydroxyacetone phosphate + Hydrogen Ion => NAD + Glycerol 3-phosphate; enzyme: Glycerol-3-phosphate dehydrogenase [NAD(+)], cytoplasmic (GPD1)
2. Isodocosanoyl-CoA + Glycerol 3-phosphate => Coenzyme A + LPA(i-22:0/0:0); enzyme: Glycerol-3-phosphate acyltransferase 1, mitochondrial (GPAM)
3. LPA(i-22:0/0:0) + Palmityl-CoA => Coenzyme A + PA(i-22:0/16:0); enzyme: 1-acyl-sn-glycerol-3-phosphate acyltransferase alpha (AGPAT1)
4. Water + PA(i-22:0/16:0) => DG(i-22:0/16:0/0:0) + Phosphate; enzyme: Phosphatidate phosphatase LPIN1 (LPIN1)
5. DG(i-22:0/16:0/0:0) + Isononadecanoyl-CoA => Coenzyme A + TG(i-22:0/16:0/i-19:0); enzyme: Diacylglycerol O-acyltransferase 1 (DGAT1)

Linked pathways
Glycolysis via Dihydroxyacetone phosphate

Proteins
Glycerol-3-phosphate acyltransferase 1, mitochondrial (GPAM, Q9HCL2); Glycerol-3-phosphate dehydrogenase [NAD(+)], cytoplasmic (GPD1, P21695); 1-acyl-sn-glycerol-3-phosphate acyltransferase alpha (AGPAT1, Q99943); Diacylglycerol O-acyltransferase 1 (DGAT1, O75907); Phosphatidate phosphatase LPIN1 (LPIN1, Q14693)

Metabolites
Coenzyme A; DG(i-22:0/16:0/0:0); Dihydroxyacetone phosphate; Glycerol 3-phosphate; Hydrogen Ion; Isodocosanoyl-CoA; Isononadecanoyl-CoA; LPA(i-22:0/0:0); NAD; NADH; PA(i-22:0/16:0); Palmityl-CoA; Phosphate; TG(i-22:0/16:0/i-19:0); Water

References
PMID 18238778, PMID 21873652, PMID 16214399, PMID 8944226, PMID 24549054, PMID 7772607, PMID 14702039, PMID 17974005

Pathway: De Novo Triacylglycerol Biosynthesis TG(i-22:0/16:0/i-19:0) (SMP0041749, PW042653)